Path2Models BMID000000142355: D-Alanine metabolism
Organism: Faecalibacterium prausnitzii SL3/3
2 reactions and 2 genes.
The model assigns no subsystems; reactions are grouped by the KEGG pathway of their KEGG reaction, so a group may be only a fragment of its pathway. Arrows are two-way because the pipeline did not curate directions.

reaction | equation | compartment | EC | gene rule | PMID
D-alanine:D-alanine ligase (ADP-forming) | H(+) + D-alanyl-D-alanine + ADP + phosphate ⇌ 2 D-alanine zwitterion + ATP | intracellular | 6.3.2.4 | FPR_16580 | -
alanine racemase | D-alanine zwitterion ⇌ L-alanine zwitterion | intracellular | 5.1.1.1 | FPR_13840 | -